A KEGG organism pathway
Organism: Burkholderia thailandensis 2002721643 (Prokaryotes > Bacteria > Betaproteobacteria > Burkholderia)
Derived from the reference map by orthology, which does not show that the pathway is active here.

## Reaction sequence 1
(1) L-Aspartate => Iminoaspartate. L-Aspartate + Oxygen <=> Iminoaspartate + Hydrogen peroxide (R00481, EC 1.4.3.16). Catalysed by L-aspartate oxidase: nadB (BG87_3117). Alternatively: L-Aspartate + NAD+ <=> Iminoaspartate + NADH + H+ (R07410, EC 1.4.1.21). Catalysed by aspartate dehydrogenase: BG87_4237. Alternatively: L-Aspartate + NADP+ <=> Iminoaspartate + NADPH + H+ (R07407, EC 1.4.1.21). Catalysed by aspartate dehydrogenase: BG87_4237.
(2) Iminoaspartate => Quinolinate. Quinolinate + 2 H2O + Orthophosphate <=> Iminoaspartate + Glycerone phosphate (R04292, EC 2.5.1.72). Catalysed by quinolinate synthase: nadA (BG87_3119).
(3) Quinolinate => Nicotinate D-ribonucleotide. Nicotinate D-ribonucleotide + Diphosphate + CO2 <=> Quinolinate + 5-Phospho-alpha-D-ribose 1-diphosphate (R03348, EC 2.4.2.19). Catalysed by nicotinate-nucleotide pyrophosphorylase (carboxylating): nadC (BG87_3118).
(4) Nicotinate D-ribonucleotide <=> Deamino-NAD+. ATP + Nicotinate D-ribonucleotide <=> Diphosphate + Deamino-NAD+ (R03005, EC 2.7.7.18). Catalysed by nicotinate-nucleotide adenylyltransferase: BG87_2882.
(5) Deamino-NAD+ => NAD+. ATP + Deamino-NAD+ + Ammonia <=> AMP + Diphosphate + NAD+ (R00189, EC 6.3.1.5). Catalysed by NAD+ synthase: nadE (BG87_3631). Alternatively: ATP + Deamino-NAD+ + L-Glutamine + H2O <=> AMP + Diphosphate + NAD+ + L-Glutamate (R00257, EC 6.3.5.1). Catalysed by NAD+ synthase (glutamine-hydrolysing): nadE (BG87_3016), nadE (BG87_3662).

## Further reactions
* Succinate semialdehyde => Succinate. Succinate semialdehyde + NAD+ + H2O <=> Succinate + NADH + H+ (R00713, EC 1.2.1.16). Catalysed by succinate-semialdehyde dehydrogenase / glutarate-semialdehyde dehydrogenase: gabD (BG87_4858).
* Succinate semialdehyde => Succinate. Succinate semialdehyde + NADP+ + H2O <=> Succinate + NADPH + H+ (R00714, EC 1.2.1.16, 1.2.1.79). Catalysed by succinate-semialdehyde dehydrogenase / glutarate-semialdehyde dehydrogenase: gabD.
* Nicotinate D-ribonucleotide <=> Nicotinate. Nicotinate D-ribonucleotide + Diphosphate + ADP + Orthophosphate <=> Nicotinate + 5-Phospho-alpha-D-ribose 1-diphosphate + ATP + H2O + H+ (R01724, EC 6.3.4.21). Catalysed by nicotinate phosphoribosyltransferase: pncB (BG87_1595), BG87_3269.
* Nicotinate D-ribonucleotide => Nicotinate D-ribonucleoside. Nicotinate D-ribonucleotide + H2O <=> Nicotinate D-ribonucleoside + Orthophosphate (R03346, EC 3.1.3.5). Catalysed by 5'/3'-nucleotidase: surE (BG87_2123).
* Nicotinamide => Nicotinate. Nicotinamide + H2O <=> Nicotinate + Ammonia (R01268, EC 3.5.1.19). Catalysed by nicotinamidase/pyrazinamidase: BG87_2047.
* Nicotinamide D-ribonucleotide <=> NAD+. ATP + Nicotinamide D-ribonucleotide <=> Diphosphate + NAD+ (R00137, EC 2.7.7.18). Catalysed by nicotinate-nucleotide adenylyltransferase: BG87_2882.
* NAD+ => NADP+. ATP + NAD+ <=> ADP + NADP+ (R00104, EC 2.7.1.23). Catalysed by NAD+ kinase: BG87_1190.
* NAD+ <=> NADP+. NADPH + NAD+ + H+ <=> NADP+ + NADH + H+ (R13176, EC 7.1.1.1). Catalysed by proton-translocating NAD(P)+ transhydrogenase subunit alpha: BG87_1148, BG87_1149; proton-translocating NAD(P)+ transhydrogenase subunit beta: BG87_1150.
* Nicotinamide D-ribonucleotide => Nicotinate D-ribonucleotide. Nicotinamide D-ribonucleotide + H2O <=> Nicotinate D-ribonucleotide + Ammonia (R02322, EC 3.5.1.42). Catalysed by nicotinamide-nucleotide amidase: BG87_1077.
* Nicotinamide D-ribonucleotide => Nicotinamide-beta-riboside. Nicotinamide D-ribonucleotide + H2O <=> Nicotinamide-beta-riboside + Orthophosphate (R02323, EC 3.1.3.5). Catalysed by 5'/3'-nucleotidase: surE.

Name of this pathway: Nicotinate and nicotinamide metabolism - Burkholderia thailandensis 2002721643
KEGG pathway bthl00760
Class: Metabolism > Metabolism of cofactors and vitamins

## Modules complete in this genome
* NAD biosynthesis, aspartate => quinolinate => NAD (M00115)
